Cardiolipin Biosynthesis CL(10:0/14:0/22:1(9Z)/24:1(11Z)) (PW004249)

Organism: Saccharomyces cerevisiae S288C
Source: YMDB

Reactions of these enzymes among the pathway's metabolites
1. PA(10:0/14:0) + Hydrogen Ion + Cytidine triphosphate => Pyrophosphate + CDP-DG(10:0/14:0); enzyme: Phosphatidate cytidylyltransferase (CDS1), Phosphatidate cytidylyltransferase, mitochondrial (TAM41)
2. CDP-DG(10:0/14:0) + Glycerol 3-phosphate => PGP(16:0/16:0) + Hydrogen Ion + Cytidine monophosphate; enzyme: CDP-diacylglycerol--glycerol-3-phosphate 3-phosphatidyltransferase (PGS1)
3. PGP(16:0/16:0) + water => phosphate + PG(16:0/16:0); enzyme: Phosphatidylglycerophosphatase GEP4, mitochondrial (GEP4)
4. PG(16:0/16:0) + CDP-DG(22:1(9Z)/24:1(11Z)) => Cytidine monophosphate + Hydrogen Ion + CL(10:0/14:0/22:1(9Z)/24:1(11Z)); enzyme: Cardiolipin synthase (CRD1)
5. CL(10:0/14:0/22:1(9Z)/24:1(11Z)) => 1-MLCL(0:0/16:0/16:0/16:0); enzyme: Cld1p (N1P9W4)
6. 2-MLCL(16:0/16:0/16:0/0:0) => CL(10:0/14:0/22:1(9Z)/24:1(11Z)); enzyme: Taz1p (N1NWI7)

Proteins
Probable 1-acyl-sn-glycerol-3-phosphate acyltransferase (SLC1, YDL052C, P33333); Glycerol-3-phosphate O-acyltransferase 1 (GPT1, YBL011W, P32784); Glycerol-3-phosphate O-acyltransferase 2 (GPT2, YKR067W, P36148); Lysophospholipid acyltransferase (ALE1, YOR175C, Q08548); CDP-diacylglycerol--glycerol-3-phosphate 3-phosphatidyltransferase (PGS1, YCL004W, P25578); Phosphatidate cytidylyltransferase (CDS1, YBR029C, P38221); Cardiolipin synthase (CRD1, YDL142C, Q07560); Lipase 5 (TGL5, YOR081C, Q12043); Lipase 4 (TGL4, YKR089C, P36165); Phosphatidylglycerophosphatase GEP4, mitochondrial (GEP4, YHR100C, P38812); Taz1p (N1NWI7); Cld1p (N1P9W4); Mitochondrial distribution and morphology protein 35 (MDM35, YKL053C-A, O60200); Mitochondrial distribution and morphology protein 10 (MDM10, YAL010C, P18409); Maintenance of mitochondrial morphology protein 1 (MMM1, YLL006W, P41800); Mitochondrial distribution and morphology protein 34 (MDM34, YGL219C, P53083); Phosphatidate cytidylyltransferase, mitochondrial (TAM41, YGR046W, P53230); Protein UPS1, mitochondrial (UPS1, YLR193C, Q05776); Lysophosphatidic acid:oleoyl-CoA acyltransferase 1 (LOA1, YPR139C, Q06508); Mitochondrial distribution and morphology protein 12 (MDM12, YOL009C, Q92328)

Metabolites
Coenzyme A; Glycerol 3-phosphate; Pyrophosphate; LPA(16:0/0:0); Cytidine triphosphate; Palmityl-CoA; Dihydroxyacetone phosphate; Cytidine monophosphate; NADPH; NADP; hexadec-2-enoyl-CoA; palmitoyl-CoA; hydron; water; phosphate; PA(16:0/16:1(9Z)); CL(10:0/14:0/22:1(9Z)/24:1(11Z)); 1-MLCL(0:0/16:0/16:0/16:0); 2-MLCL(16:0/16:0/16:0/0:0); CDP-DG(10:0/14:0); CDP-DG(22:1(9Z)/24:1(11Z)); PA(10:0/14:0); PGP(16:0/16:0); PG(16:0/16:0); Glycerone phosphate